# Cardiolipin Biosynthesis CL(a-13:0/i-13:0/i-17:0/18:2(9Z,11Z))[rac] (SMP0472264)

Organism: Mus musculus
Category: Metabolite Pathway / Metabolic

## Summary
Cardiolipin (CL) is an important component of the inner mitochondrial membrane where it constitutes about 20% of the total lipid composition. It is essential for the optimal function of numerous enzymes that are involved in mitochondrial energy metabolism (Wikipedia). Cardiolipin biosynthesis occurs mainly in the mitochondria, but there also exists an alternative synthesis route for CDP-diacylglycerol that takes place in the endoplasmic reticulum. This second route may supplement this pathway. All membrane-localized enzymes are coloured dark green in the image. First, dihydroxyacetone phosphate (or glycerone phosphate) from glycolysis is used by the cytosolic enzyme glycerol-3-phosphate dehydrogenase [NAD(+)] to synthesize sn-glycerol 3-phosphate. Second, the mitochondrial outer membrane enzyme glycerol-3-phosphate acyltransferase esterifies an acyl-group to the sn-1 position of sn-glycerol 3-phosphate to form 1-acyl-sn-glycerol 3-phosphate (lysophosphatidic acid or LPA). Third, the enzyme 1-acyl-sn-glycerol-3-phosphate acyltransferase converts LPA into phosphatidic acid (PA or 1,2-diacyl-sn-glycerol 3-phosphate) by esterifying an acyl-group to the sn-2 position of the glycerol backbone. PA is then transferred to the inner mitochondrial membrane to continue cardiolipin synthesis. Fourth, magnesium-dependent phosphatidate cytidylyltransferase catalyzes the conversion of PA into CDP-diacylglycerol. Fifth, CDP-diacylglycerol--glycerol-3-phosphate 3-phosphatidyltransferase synthesizes phosphatidylglycerophosphate (PGP). Sixth, phosphatidylglycerophosphatase and protein-tyrosine phosphatase dephosphorylates PGP to form phosphatidylglycerol (PG). Last, cardiolipin synthase catalyzes the synthesis of cardiolipin by transferring a phosphatidyl group from a second CDP-diacylglycerol to PG. It requires a divalent metal cation cofactor.

## Reactions among these elements
1. Dihydroxyacetone phosphate + NADH => Glycerol 3-phosphate + NAD; enzyme: Glycerol-3-phosphate dehydrogenase [NAD(+)], cytoplasmic (Gpd1)
2. Anteisotridecanoyl-CoA + Glycerol 3-phosphate => Coenzyme A + LysoPA(a-13:0/0:0); enzyme: Glycerol-3-phosphate acyltransferase
3. LysoPA(a-13:0/0:0) + Isotridecanoyl-CoA => PA(a-13:0/i-13:0) + Coenzyme A; enzyme: 1-Acyl-sn-glycerol-3-phosphate acyltransferase epsilon
4. Cytidine triphosphate + PA(a-13:0/i-13:0) => Pyrophosphate + CDP-DG(a-13:0/i-13:0); enzyme: Phosphatidate cytidylyltransferase 2
5. CDP-DG(a-13:0/i-13:0) + Glycerol 3-phosphate => PGP(a-13:0/i-13:0) + Cytidine monophosphate; enzyme: CDP-diacylglycerol--glycerol-3-phosphate 3-phosphatidyltransferase, mitochondrial

## Proteins
Glycerol-3-phosphate dehydrogenase [NAD(+)], cytoplasmic (Gpd1, P13707); Glycerol-3-phosphate dehydrogenase [NAD(+)], cytoplasmic (Gpd1, Q5DTS5); 1-Acyl-sn-glycerol-3-phosphate acyltransferase epsilon (Agpat5, Q9D1E8); 1-acyl-sn-glycerol-3-phosphate acyltransferase epsilon (Agpat5, Q8CGN6); Phosphatidate cytidylyltransferase 2 (Cds2, Q99L43); Phosphatidate cytidylyltransferase 2 (Cds2, Q6NSU1); CDP-diacylglycerol--glycerol-3-phosphate 3-phosphatidyltransferase, mitochondrial (Pgs1, Q8BHF7); CDP-diacylglycerol--glycerol-3-phosphate 3-phosphatidyltransferase, mitochondrial (Pgs1, Q8R4R7); Phosphatidylglycerophosphatase and protein-tyrosine phosphatase 1 (Ptpmt1, Q66GT5); Phosphatidylglycerophosphatase and protein-tyrosine phosphatase 1 (Ptpmt1, Q9D622); Glycerol-3-phosphate acyltransferase; Cardiolipin synthase

## Genes in the diagram
Gpam, Crls1

## Metabolites
Anteisotridecanoyl-CoA; CDP-DG(a-13:0/i-13:0); CDP-DG(i-17:0/18:2(9Z,11Z)); Coenzyme A; Cytidine monophosphate; Cytidine triphosphate; Dihydroxyacetone phosphate; Glycerol 3-phosphate; Hydrogen Ion; Isotridecanoyl-CoA; LysoPA(a-13:0/0:0); NAD; NADH; PA(a-13:0/i-13:0); PG(16:0/16:0); PGP(a-13:0/i-13:0); Phosphate; Pyrophosphate; Water

## References
PMID 3027100, PMID 3755721, PMID 3015943, PMID 1721057, PMID 16682971, PMID 16141072